One subsystem of reduced_model_S3 (LewisLabUCSD/iCHO3K), a genome-scale metabolic model of an organism or community that the file does not name: 5 reactions and 9 genes.

1. beta-glucuronidase, lysosomal
   h2o + hyaluronan => d-glucuronate + hyaluronan degradation product 1  (lysosome)
   Genes: Gusb or Hyal3

2. beta-N-acetylhexosaminidase, lysosomal
   h2o + hyaluronan degradation product 1 => n-acetyl-d-glucosamine + hyaluronan biosynthesis, precursor 1  (lysosome)
   Genes: Hexa or (Hexa and LOC100756663 and LOC100756951 and LOC100766960)

3. beta-glucuronidase, lysosomal
   2 h2o + hyaluronan biosynthesis, precursor 1 => n-acetyl-d-glucosamine + d-glucuronate  (lysosome)
   Genes: Gusb

4. hyaluronan synthase
   udp-d-glucuronate [cytosol] + udp-n-acetyl-d-glucosamine [cytosol] => 2 H+ [cytosol] + 2 udp c9h11n2o12p2 [cytosol] + hyaluronan biosynthesis, precursor 1 [extracellular space]
   Genes: Has2 or Has3 or LOC113833756

5. hyaluronan synthase
   udp-d-glucuronate [cytosol] + udp-n-acetyl-d-glucosamine [cytosol] + hyaluronan biosynthesis, precursor 1 [extracellular space] => 2 H+ [cytosol] + 2 udp c9h11n2o12p2 [cytosol] + hyaluronan [extracellular space]
   Genes: Has2 or Has3 or LOC113833756

Genes: Gusb, Hyal3, Has2, Has3, LOC113833756, Hexa, LOC100756663, LOC100756951, LOC100766960

Subsystem: HYALURONAN METABOLISM